A KEGG organism pathway
Organism: Burkholderia mallei 2000031063 (Prokaryotes > Bacteria > Betaproteobacteria > Burkholderia)
Derived from the reference map by orthology, which does not show that the pathway is active here.

## Reaction sequence 1
1. Hydroxyproline <=> cis-4-Hydroxy-D-proline (R03296, EC 5.1.1.8). Catalysed by 4-hydroxyproline epimerase: DM57_08765.
2. cis-4-Hydroxy-D-proline => 1-Pyrroline-4-hydroxy-2-carboxylate. cis-4-Hydroxy-D-proline + Acceptor <=> 1-Pyrroline-4-hydroxy-2-carboxylate + Reduced acceptor (R11428, EC 1.5.99.-). Catalysed by D-hydroxyproline dehydrogenase subunit beta: DM57_08770; D-hydroxyproline dehydrogenase subunit alpha: DM57_08780; D-hydroxyproline dehydrogenase subunit gamma: DM57_08775.
3. 1-Pyrroline-4-hydroxy-2-carboxylate => 2,5-Dioxopentanoate. 1-Pyrroline-4-hydroxy-2-carboxylate + H2O <=> 2,5-Dioxopentanoate + Ammonia (R02280, EC 3.5.4.22). Catalysed by 1-pyrroline-4-hydroxy-2-carboxylate deaminase: DM57_08760.
4. 2,5-Dioxopentanoate => 2-Oxoglutarate. 2,5-Dioxopentanoate + NADP+ + H2O <=> 2-Oxoglutarate + NADPH + H+ (R00264, EC 1.2.1.26). Catalysed by 2,5-dioxopentanoate dehydrogenase: DM57_05185, DM57_08745.

## Further reactions
* D-Ornithine <=> 5-Amino-2-oxopentanoic acid. D-Ornithine + 2-Oxo acid <=> 5-Amino-2-oxopentanoic acid + D-Amino acid (R02459, EC 2.6.1.21). Catalysed by D-alanine transaminase: DM57_2074.
* D-Arginine <=> 5-Guanidino-2-oxopentanoate. D-Arginine + 2-Oxo acid <=> 5-Guanidino-2-oxopentanoate + D-Amino acid (R02924, EC 2.6.1.21). Catalysed by D-alanine transaminase: DM57_2074.
* L-Alanine <=> D-Alanine (R00401, EC 5.1.1.1). Catalysed by alanine racemase: DM57_09770, DM57_401.
* D-Alanine <=> Pyruvate. D-Alanine + 2-Oxoglutarate <=> Pyruvate + D-Glutamate (R01148, EC 2.6.1.21). Catalysed by D-alanine transaminase: DM57_2074.
* D-Alanine => D-Alanyl-D-alanine. ATP + 2 D-Alanine <=> ADP + Orthophosphate + D-Alanyl-D-alanine (R01150, EC 6.3.2.4). Catalysed by D-alanine-D-alanine ligase: DM57_1319.
* D-Alanine <=> Pyruvate. D-Amino acid + Pyruvate <=> 2-Oxo acid + D-Alanine (R01344, EC 2.6.1.21). Catalysed by D-alanine transaminase: DM57_2074.
* D-Glutamine => D-Glutamate. D-Glutamine + H2O <=> D-Glutamate + Ammonia (R01579, EC 3.5.1.2). Catalysed by glutaminase: DM57_09395.
* D-Glutamate => UDP-N-acetylmuramoyl-L-alanyl-D-glutamate. ATP + UDP-N-acetylmuramoyl-L-alanine + D-Glutamate <=> ADP + Orthophosphate + UDP-N-acetylmuramoyl-L-alanyl-D-glutamate (R02783, EC 6.3.2.9). Catalysed by UDP-N-acetylmuramoylalanine--D-glutamate ligase: DM57_1323.
* L-Glutamate <=> D-Glutamate (R00260, EC 5.1.1.3). Catalysed by glutamate racemase: DM57_07020.
* D-Phenylalanine => Phenylpyruvate. D-Phenylalanine + H2O + Quinone <=> Phenylpyruvate + Ammonia + Hydroquinone (R01374, EC 1.4.5.1). Catalysed by D-amino-acid dehydrogenase: DM57_06390, DM57_2435.
* D-Phenylalanine <=> Phenylpyruvate. D-Phenylalanine + 2-Oxoglutarate <=> Phenylpyruvate + D-Glutamate (R01582, EC 2.6.1.21). Catalysed by D-alanine transaminase: DM57_2074.
* D-Cysteine => Pyruvate. D-Cysteine + H2O <=> Hydrogen sulfide + Ammonia + Pyruvate (R01874, EC 4.4.1.15). Catalysed by D-cysteine desulfhydrase: DM57_919.
* LL-2,6-Diaminoheptanedioate <=> meso-2,6-Diaminoheptanedioate (R02735, EC 5.1.1.7). Catalysed by diaminopimelate epimerase: DM57_1915.
* meso-2,6-Diaminoheptanedioate => L-Lysine. meso-2,6-Diaminoheptanedioate <=> L-Lysine + CO2 (R00451, EC 4.1.1.20). Catalysed by diaminopimelate decarboxylase: DM57_08610, DM57_1427, DM57_1818.
* D-Lysine => 6-Amino-2-oxohexanoate. D-Lysine + 2-Oxo acid <=> 6-Amino-2-oxohexanoate + D-Amino acid (R02851, EC 2.6.1.21). Catalysed by D-alanine transaminase: DM57_2074.

The pathway described above: D-Amino acid metabolism - Burkholderia mallei 2000031063
KEGG pathway bmai00470
Class: Metabolism > Metabolism of other amino acids

## Modules complete in this genome
* Hydroxyproline degradation, trans-4-hydroxy-L-proline => 2-oxoglutarate (M00948)
